One subsystem of AGORA2 Salmonella enterica subsp enterica serovar Agona str 67 H 09, a genome-scale metabolic model of Salmonella enterica subsp enterica serovar Agona str 67 H 09, version 2.01: 4 reactions and 7 genes.

1. Diphosphomevalonate Decarboxylase, Cytosol
   (R)-5-Diphosphomevalonate + ATP -> ADP + CO2 + Isopentenyl diphosphate + phosphate  (cytosol)
   Genes: WP_000137618.1
   MetaNetX MNXR68753

2. Isopentenyl-Diphosphate D-Isomerase, EC 5.3.3.2
   Isopentenyl diphosphate <-> Dimethylallyl diphosphate  (cytosol)
   Genes: WP_000133992.1 or SA67_RS11260
   Rhea 23287; KEGG R01123; MetaNetX MNXR100796

3. (2E,6E)-farnesyl-diphosphate diphosphate-lyase(alpha-farnesene-forming)
   Farnesyl diphosphate <-> alpha-Farnesene + Diphosphate  (cytosol)
   Genes: WP_000918457.1 or SA67_RS07960

4. Mevalonate Kinase (ATP) Cytosol
   ATP + (R)-mevalonate -> (R)-5-phosphonatomevalonate(3-) + ADP + H+  (cytosol)
   Genes: SA67_RS28030 or WP_001219283.1
   MetaNetX MNXR3507

Genes: WP_000137618.1, WP_000918457.1, SA67_RS07960, WP_000133992.1, SA67_RS11260, SA67_RS28030, WP_001219283.1

Subsystem: Squalene and cholesterol synthesis